Tyrosine metabolism in Staphylococcus haemolyticus JCSC1435
Subsystem of 279808.8 (emmamglass/PATHGENN), a genome-scale metabolic model of Staphylococcus haemolyticus JCSC1435. It holds 4 reactions and 6 genes.
The model file names no subsystems; reactions are grouped by the subsystem or pathway that their identifiers have in BiGG, VMH, KEGG or MetaCyc, so a group may be only a fragment of its pathway.
The model names genes by KEGG entries, such as gsr:GS3922_09205. These are probably homologs, not this organism's own genes.

1. 3-Fumarylpyruvate Fumarylhydrolase, EC 3.7.1.-, 3.7.1.20, 3.7.1.5
   3-Fumarylpyruvate + H2O -> Pyruvate + H+ + Fumarate  (cytosol)
   Genes: gsr:GS3922_09205

2. 3,4-Dihydroxyphenylglycolaldehyde Reductase, EC 1.1.1.1
   3,4-Dihydroxymandelaldehyde + NADH + H+ <-> 3,4-Dihydroxyphenylethyleneglycol + NAD  (cytosol)
   Genes: std:SPPN_10495 or sha:SH0373 or reh:H16_B1699 or efa:EF0111

3. L Tyrosine Carboxy Lyase Tyramine Forming, EC 4.1.1.25, 4.1.1.28
   L-Tyrosine + H+ -> Tyramine + CO2  (cytosol)
   Genes: sep:SE0112

4. 3,4-Dihydroxy-L-Phenylalanine Carboxy-Lyase, EC 4.1.1.25, 4.1.1.28
   L-Dopa + H+ -> Dopamine + CO2  (cytosol)
   Genes: sep:SE0112